One subsystem of EMBL GEMs Collinsella stercoris DSM 13279, a genome-scale metabolic model of Collinsella stercoris DSM 13279: 4 reactions and 2 genes.
The model file names no subsystems; reactions are grouped by the subsystem or pathway that their identifiers have in BiGG, VMH, KEGG or MetaCyc, so a group may be only a fragment of its pathway.

1. Hydroxymethylpyrimidine kinase (CTP)
   4-Amino-5-hydroxymethyl-2-methylpyrimidine + CTP => 4-Amino-2-methyl-5-phosphomethylpyrimidine + CDP + H+  (cytosol)
   Genes: WP_006721316.1

2. Hydroxymethylpyrimidine kinase (UTP)
   4-Amino-5-hydroxymethyl-2-methylpyrimidine + UTP => 4-Amino-2-methyl-5-phosphomethylpyrimidine + H+ + UDP  (cytosol)
   Genes: WP_006721316.1

3. Hydroxymethylpyrimidine kinase (GTP)
   4-Amino-5-hydroxymethyl-2-methylpyrimidine + GTP => 4-Amino-2-methyl-5-phosphomethylpyrimidine + GDP + H+  (cytosol)
   Genes: WP_006721316.1

4. 2C-methyl-D-erythritol 2,4 cyclodiphosphate dehydratase
   2-C-methyl-D-erythritol 2,4-cyclodiphosphate + H+ + Ferredoxin (reduced form 4:2) => 1-hydroxy-2-methyl-2-(E)-butenyl 4-diphosphate + H2O + Ferredoxin (oxidized form 4:2)  (cytosol)
   Genes: ispG

Subsystem: Vitamins and Cofactor Biosynthesis